1403336.3 (emmamglass/PATHGENN): Selenocompound metabolism
Organism: Porphyromonas gingivalis AJW4
6 reactions and 16 genes.
The model file names no subsystems; reactions are grouped by the subsystem or pathway that their identifiers have in BiGG, VMH, KEGG or MetaCyc, so a group may be only a fragment of its pathway.
Gene identifiers with a prefix, such as pgi:PG_1134, appear to be sequence matches in KEGG and can belong to other species.

- Selenite + 3 NADPH + 4 H+ <=> Selenide + 3 H2O + 3 NADP in the cytosol. Hydrogen selenide:NADP+ oxidoreductase (EC 1.8.1.-, 1.8.1.9), encoded by pgi:PG_1134 or mthn:4412656_02447 or git:C6V83_10585 or tnr:Thena_0898 or mul:MUL_1479.
- H2O + ATP + Selenide <=> Selenophosphate + Phosphate + AMP + H+ in the cytosol. Selenide,Water Dikinase (EC 2.7.9.3), encoded by pgi:PG_1753.
- Methylselenic acid + 2 NADPH + 3 H+ <=> Methaneselenol + 2 H2O + 2 NADP in the cytosol. methaneselenol:NADP+ oxidoreductase (EC 1.8.1.9), encoded by pgi:PG_1134 or mthn:4412656_02447 or git:C6V83_10585 or tnr:Thena_0898 or mul:MUL_1479.
- Selenomethionine + H2O <=> Methaneselenol + NH3 + 2-Oxobutyrate in the cytosol. Selenomethionine methanethiol-lyase (deaminating) (EC 4.4.1.1, 4.4.1.11), encoded by cbi:CLJ_B0032 or pgt:PGTDC60_1459.
- Selenate + ATP <=> PPi + Adenylylselenate in the cytosol. ATP:selenate adenylyltransferase (EC 2.7.7.4), encoded by cad:Curi_c25190 or noa:BKM31_10935 or bju:BJ6T_83700 or psey:GU243_10370 or asz:ASN_3690 or nde:NIDE0411.
- 5-Methyltetrahydropteroyltri-L-glutamate + Selenohomocysteine <=> Tetrahydropteroyltri-L-glutamate + Selenomethionine in the cytosol. 5-methyltetrahydropteroyltri-L-glutamate:L-selenohomocysteine Se-methyltransferase (EC 2.1.1.13, 2.1.1.14), encoded by buy:D8S85_03065 or daa:AKL17_2636.

Genes: pgi:PG_1134, mthn:4412656_02447, git:C6V83_10585, tnr:Thena_0898, mul:MUL_1479, cbi:CLJ_B0032, pgt:PGTDC60_1459, cad:Curi_c25190, noa:BKM31_10935, bju:BJ6T_83700, psey:GU243_10370, asz:ASN_3690, nde:NIDE0411, buy:D8S85_03065, daa:AKL17_2636, pgi:PG_1753